MetaCyc:5-aminoimidazole ribonucleotide biosynthesis I in Arabidopsis thaliana
Subsystem of Model Exported from COBRA Toolbox (emilpaulitz/PCM), a genome-scale metabolic model of Arabidopsis thaliana. It holds 4 reactions and 12 genes.

- Adenosine 5-triphosphate + Glycine + 5-phospho-beta-D-ribosylaminium -> Adenosine 5-diphosphate + Orthophosphate + H+, proton + 5-phosphoribosylglycineamide in the chloroplast. PRAM_GAR lygase (EC 6.3.4.13), encoded by PUR2 [AT1G09830] or lcl_NC_003070.9_prot_NP_172454.1_1850.
- Diphosphate, Pyrophosphate + Glutamate + 5-phospho-beta-D-ribosylaminium <-> H2O, water + Glutamine + 5-Phosphoribosyl 1-pyrophosphate in the chloroplast. 5-phosphoribosylamine:diphosphate phospho-alpha-D-ribosyltransferase (glutamate-amidating) (EC 2.4.2.14), encoded by ASE1 [AT2G16570] or ASE2 [AT4G34740] or ASE3 [AT4G38880] or lcl_NC_003071.7_prot_NP_179247.1_1519 or lcl_NC_003075.7_prot_NP_195200.1_6432 or lcl_NC_003075.7_prot_NP_195599.1_7191.
- H2O, water + Adenosine 5-triphosphate + Glutamine + 5-phosphoribosyl-formylglycinamide -> Adenosine 5-diphosphate + Orthophosphate + Glutamate + H+, proton + 5-phosphoribosyl-N-formyl glycineamidine in the chloroplast. FGAM_L-glutamate amido-ligase (EC 6.3.5.3), encoded by lcl_NC_003070.9_prot_NP_177566.3_11392.
- Adenosine 5-triphosphate + 5-phosphoribosyl-N-formyl glycineamidine -> Adenosine 5-diphosphate + Orthophosphate + H+, proton + 5-Aminoimidazole ribonucleotide in the chloroplast. 2-Formamido-5-phospo-ribosyl acetamide cyclo-ligase (EC 6.3.3.1), encoded by PUR5 [AT3G55010] or lcl_NC_003074.8_prot_NP_191061.1_7859 or lcl_NC_003074.8_prot_NP_974437.1_7860.